I48 (AGStecher/OMM12-Resource): UDP-N-acetylmuramoyl-pentapeptide biosynthesis II (lysine-containing)
Organism: Bacteroides caecimuris
9 reactions and 7 genes.

- Phosphoenolpyruvate + UDP-N-acetylglucosamine → Phosphate + UDP-N-acetylglucosamine enolpyruvate in the cytosol. Phosphoenolpyruvate:UDP-N-acetyl-D-glucosamine 1-carboxyvinyl-transferase (EC 2.5.1.7), encoded by QQR16715_1.
- H+ + NADH + UDP-N-acetylglucosamine enolpyruvate → NAD + UDP-MurNAc in the cytosol. UDP-N-acetylmuramate:NADP+ oxidoreductase (EC 1.3.1.98, 1.1.1.158), encoded by QQR17083_1.
- ATP + L-Alanine + UDP-MurNAc → H+ + ADP + Phosphate + UDP-N-acetylmuramoyl-L-alanine in the cytosol. UDP-N-acetylmuramate:L-alanine ligase (ADP-forming) (EC 6.3.2.8), encoded by QQR19098_1.
- ATP + D-Glutamate + UDP-N-acetylmuramoyl-L-alanine → H+ + ADP + Phosphate + UDP-N-acetylmuramoyl-L-alanyl-D-glutamate in the cytosol. UDP-N-acetylmuramoyl-L-alanine:D-glutamate ligase(ADP-forming) (EC 6.3.2.9), encoded by QQR19096_1.
- ATP + L-Lysine + UDP-N-acetylmuramoyl-L-alanyl-D-glutamate → H+ + ADP + Phosphate + UDP-N-acetylmuramoyl-L-alanyl-D-glutamyl-L-lysine in the cytosol. UDP-N-acetylmuramoyl-L-alanyl-D-glutamate:L-lysine gamma-ligase (ADP-forming) (EC 6.3.2.7), encoded by QQR19246_1.
- ATP + Ala-Ala + UDP-N-acetylmuramoyl-L-alanyl-D-glutamyl-L-lysine → H+ + ADP + Phosphate + UDP-N-acetylmuramoyl-L-alanyl-D-glutamyl-L-lysyl-D-alanyl-D-alanine in the cytosol. UDP-N-acetylmuramoyl-L-alanyl-D-glutamyl-L-lysine:alanyl-D-alanine ligase (ADP-forming) (EC 6.3.2.10), encoded by QQR18941_1.
- H+ + NADPH + UDP-N-acetylglucosamine enolpyruvate → NADP + UDP-MurNAc in the cytosol. UDP-N-acetylmuramate:NADP+ oxidoreductase (EC 1.3.1.98, 1.1.1.158), encoded by QQR17083_1.
- ATP + 2 D-Alanine → H+ + ADP + Phosphate + Ala-Ala in the cytosol. D-AlanineD-Alanine ligase (ADP-forming) (EC 6.3.2.4), encoded by QQR18891_1.
- ATP + Ala-Ala + UDP-N-acetylmuramoyl-L-alanyl-D-gamma-glutamyl-meso-2-6-diaminopimelate → H+ + ADP + Phosphate + UDP-N-acetylmuramoyl-L-alanyl-D-glutamyl-6-carboxy-L-lysyl-D-alanyl- D-alanine in the cytosol. UDP-N-acetylmuramoyl-L-alanyl-D-glutamyl-meso-2,6-diaminoheptanedioate:D-alanyl-D-alanine ligase(ADP-forming) (EC 6.3.2.10), encoded by QQR18941_1.

Genes: QQR16715_1, QQR18891_1, QQR19096_1, QQR19246_1, QQR17083_1, QQR19098_1, QQR18941_1